One subsystem of Oleispira_sp_MAG_02_testmultiplegenomes (TheMEMOLab/SalmonMicrobialGenomeAtlas_SMGA), a genome-scale metabolic model of an organism or community that the file does not name: 5 reactions and 5 genes.

reaction | equation | compartment | EC | gene rule | PMID
Arogenate dehydrogenase (NAD+) | L-Arogenate + NAD+ ⇌ CO2 + NADH + L-tyrosine | cytosol | - | Oleispira_sp._MAG_02__testmultiplegenomes.RAST.CDS.2499 | -
Tyrosine Transaminase | 2-Oxoglutarate + L-tyrosine ⇌ 3-(4-hydroxyphenyl)pyruvate + L-glutamate | cytosol | 2.6.1.1, 2.6.1.5, 2.6.1.57 | Oleispira_sp._MAG_02__testmultiplegenomes.RAST.CDS.93 or (Oleispira_sp._MAG_02__testmultiplegenomes.RAST.CDS.2269 and Oleispira_sp._MAG_02__testmultiplegenomes.RAST.CDS.2500) | -
prephenate dehydrogenase | NAD+ + Prephenate → 3-(4-hydroxyphenyl)pyruvate + CO2 + NADH | cytosol | 1.3.1.12 | Oleispira_sp._MAG_02__testmultiplegenomes.RAST.CDS.2499 or Oleispira_sp._MAG_02__testmultiplegenomes.RAST.CDS.2499 | -
PrephenateNADP+ oxidoreductase(decarboxylating) | NADP+ + Prephenate → 3-(4-hydroxyphenyl)pyruvate + CO2 + NADPH | cytosol | 1.3.1.13 | Oleispira_sp._MAG_02__testmultiplegenomes.RAST.CDS.2499 | -
S-Formylglutathione Hydralase | S-formylglutathionate(1-) + H2O → Formate + Reduced glutathione + H+ | cytosol | - | Oleispira_sp._MAG_02__testmultiplegenomes.RAST.CDS.448 | -

Genes: Oleispira_sp._MAG_02__testmultiplegenomes.RAST.CDS.2499, Oleispira_sp._MAG_02__testmultiplegenomes.RAST.CDS.448, Oleispira_sp._MAG_02__testmultiplegenomes.RAST.CDS.93, Oleispira_sp._MAG_02__testmultiplegenomes.RAST.CDS.2269, Oleispira_sp._MAG_02__testmultiplegenomes.RAST.CDS.2500

Subsystem: Tyrosine metabolism